A KEGG organism pathway
Organism: Candidatus Endomicrobiellum trichonymphae Rs-D17 (Prokaryotes > Bacteria > Elusimicrobiota > Endomicrobiellum)
The steps and any description are KEGG's general ones. This genome's genes are matched to them by orthology.
Only part of this genome's gene assignments is listed here.

[Reactions]
- L-Tyrosine <=> 3-(4-Hydroxyphenyl)pyruvate. L-Tyrosine + 2-Oxoglutarate <=> 3-(4-Hydroxyphenyl)pyruvate + L-Glutamate (R00734, EC 2.6.1.1, 2.6.1.9). Catalysed by aspartate aminotransferase: aat (RSTT_503); histidinol-phosphate aminotransferase: hisC (RSTT_512), hisC (RSTT_627).
- 3,4-Dihydroxyphenylethyleneglycol <=> 3,4-Dihydroxymandelaldehyde. 3,4-Dihydroxyphenylethyleneglycol + NAD+ <=> 3,4-Dihydroxymandelaldehyde + NADH + H+ (R04880, EC 1.1.1.1). Catalysed by acetaldehyde dehydrogenase / alcohol dehydrogenase: adh_adhE (RSTT_557).

Name of this pathway: Tyrosine metabolism - Candidatus Endomicrobiellum trichonymphae Rs-D17
KEGG pathway eti00350
Class: Metabolism > Amino acid metabolism
